PR_BR_Cellulose (itsamit/BovineGut): Riboflavin metabolism
Organism: an organism or community that the file does not name
13 reactions and 9 genes.
The model file names no subsystems; reactions are grouped by the subsystem or pathway that their identifiers have in BiGG, VMH, KEGG or MetaCyc, so a group may be only a fragment of its pathway.

- ATP + Riboflavin <=> FMN + ADP + H+ in the c0br. ATP:riboflavin 5'-phosphotransferase (EC 2.7.1.26), encoded by (fig|6666666.1104739.peg.915) and (fig|6666666.1104739.peg.915).
- ATP + FMN => PPi + FAD in the c0br. ATP:FMN adenylyltransferase (EC 2.7.7.2), encoded by (fig|6666666.1104739.peg.915) and (fig|6666666.1104739.peg.915).
- 2,5-Diamino-6-(5'-phosphoribosylamino)-4-pyrimidineone + H2O + H+ => 5-Amino-6--5-phosphoribosylaminouracil + NH3 in the c0br. 2 5 Diamino 6 hydroxy 4 5 phosphoribosylamino pyrimidine 2 aminohydrolase (EC 3.5.4.26), encoded by ((fig|6666666.1104739.peg.857) and unknown gene) or fig|6666666.1104739.peg.1575.
- D-Ribulose5-phosphate => Formate + 3-4-dihydroxy-2-butanone4-phosphate + H+ in the c0pr. D ribulose 5 phosphate formate lyase L 3 4 dihydroxybutan 2 one 4 phosphate forming (EC 4.1.99.12), encoded by fig|6666666.670881.peg.2013 and fig|6666666.670881.peg.2013.
- 4--1-D-Ribitylamino-5-aminouracil + 3-4-dihydroxy-2-butanone4-phosphate <=> 6-7-Dimethyl-8--1-D-ribityllumazine + 2 H2O + Phosphate + H+ in the c0pr. 5 amino 6 D ribitylaminouracil butanedionetransferase (EC 2.5.1.78), encoded by fig|6666666.670881.peg.198.
- H+ + 2 6-7-Dimethyl-8--1-D-ribityllumazine => Riboflavin + 4--1-D-Ribitylamino-5-aminouracil in the c0pr. 6 7 Dimethyl 8 1 D ribityllumazine 6 7 dimethyl 8 1 D ribityllumazine 2 3 butanediyltransferase (EC 2.5.1.9), encoded by fig|6666666.670881.peg.1441.
- ATP + Riboflavin <=> FMN + ADP + H+ in the c0pr. ATP:riboflavin 5'-phosphotransferase (EC 2.7.1.26), encoded by fig|6666666.670881.peg.2735 and fig|6666666.670881.peg.2735.
- ATP + FMN => PPi + FAD in the c0pr. ATP:FMN adenylyltransferase (EC 2.7.7.2), encoded by fig|6666666.670881.peg.2735 and fig|6666666.670881.peg.2735.
- 3 H2O + GTP => 2,5-Diamino-6-(5'-phosphoribosylamino)-4-pyrimidineone + PPi + Formate + 3 H+ in the c0pr. GTP 7 8 8 9 dihydrolase diphosphate forming (EC 3.5.4.25), encoded by fig|6666666.670881.peg.2013.
- H2O + H+ + 2,5-Diamino-6-(5'-phosphoribosylamino)-4-pyrimidineone => 5-Amino-6--5-phosphoribosylaminouracil + NH3 in the c0pr. 2 5 Diamino 6 hydroxy 4 5 phosphoribosylamino pyrimidine 2 aminohydrolase (EC 3.5.4.26), encoded by (fig|6666666.670881.peg.2509 and fig|6666666.670881.peg.2509) or fig|6666666.670881.peg.1638.
- 5-Amino-6--5-phosphoribitylaminouracil + NADP <=> NADPH + H+ + 5-Amino-6--5-phosphoribosylaminouracil in the c0pr. 5-amino-6-(5-phosphoribitylamino)uracil:NADP+ 1'-oxidoreductase (EC 1.1.1.193), encoded by fig|6666666.670881.peg.2509 or fig|6666666.670881.peg.2509.
- H2O + 5-Amino-6--5-phosphoribitylaminouracil => Phosphate + 4--1-D-Ribitylamino-5-aminouracil in the c0pr. pyrimidine phosphatase (EC 3.1.3.-, 3.1.3.104), encoded by unknown gene.
- O2 + FMNH2 => H2O + D-Erythrose4-phosphate + Dimethylbenzimidazole in the c0pr. R09083 (EC 1.13.11.79, 1.14.99.40), no gene assigned.